A KEGG organism pathway
Organism: Coccidioides immitis (Eukaryotes > Fungi > Ascomycetes > Eurotiomycetes) (part 2 of 3)
The steps and any description are KEGG's general ones. This genome's genes are matched to them by orthology.

Reaction sequence 20 (genes listed for only part of it):
(2) Mevalonyl-CoA => Anhydromevalonyl-CoA. Reaction R13752. No gene is listed for this step.
(3) New starting compound: L-Ornithine => N5-Hydroxy-L-ornithine. L-Ornithine + NADH + H+ + Oxygen <=> N5-Hydroxy-L-ornithine + NAD+ + H2O (R10790, EC 1.14.13.196). Catalysed by L-ornithine N5-monooxygenase: CIMG_00943, CIMG_01432. Alternatively: Reaction R10789 (CIMG_00943, CIMG_01432), as in step 1 of reaction sequence 12.
(4) Anhydromevalonyl-CoA + N5-Hydroxy-L-ornithine => N5-Anhydromevalonyl-N5-hydroxy-L-ornithine. N5-Hydroxy-L-ornithine + Anhydromevalonyl-CoA <=> N5-Anhydromevalonyl-N5-hydroxy-L-ornithine + CoA (R13753, EC 2.3.1.-). Catalysed by N5-hydroxy-L-ornithine N5-transacylase: CIMG_01435, CIMG_06851.
(5) N5-Anhydromevalonyl-N5-hydroxy-L-ornithine => Fusarinine C. 3 N5-Anhydromevalonyl-N5-hydroxy-L-ornithine <=> Fusarinine C (R13754). Catalysed by fusarinine C synthase: CIMG_01429.

Reaction sequence 21 (genes listed for only part of it):
(1) Lycopene <=> 3,4-Dehydrolycopene. Reaction R07518. No gene is listed for this step.
(2) 3,4-Dehydrolycopene <=> Torulene. Reaction R10508. No gene is listed for this step.
(3) Torulene <=> 4'-Apo-beta,psi-caroten-4'-al. Torulene + Oxygen <=> 4'-Apo-beta,psi-caroten-4'-al + 3-Methyl-2-butenal (R09782, EC 1.13.11.59). Catalysed by torulene dioxygenase: CIMG_03017.
(4) 4'-Apo-beta,psi-caroten-4'-al <=> Neurosporaxanthin. 4'-Apo-beta,psi-caroten-4'-al + NAD+ + H2O <=> Neurosporaxanthin + NADH + H+ (R09783, EC 1.2.1.82). Catalysed by beta-apo-4'-carotenal oxygenase: CIMG_00543.

Further reactions:
- Cycloartenol <=> 24-Methylidenecycloartanol. Cycloartenol + S-Adenosyl-L-methionine <=> 24-Methylidenecycloartanol + S-Adenosyl-L-homocysteine (R07481, EC 2.1.1.41). Catalysed by sterol 24-C-methyltransferase: CIMG_06139, CIMG_08444, CIMG_09630.
- Obtusifoliol <=> 4alpha-Methyl-5alpha-ergosta-8,14,24(28)-trien-3beta-ol. Obtusifoliol + 3 [Reduced NADPH---hemoprotein reductase] + 3 Oxygen <=> 4alpha-Methyl-5alpha-ergosta-8,14,24(28)-trien-3beta-ol + Formate + 3 [Oxidized NADPH---hemoprotein reductase] + 4 H2O (R05731, EC 1.14.14.154). Catalysed by sterol 14alpha-demethylase: CIMG_00573, CIMG_07469.
- 4alpha-Methyl-5alpha-ergosta-8,14,24(28)-trien-3beta-ol <=> 4alpha-Methylfecosterol. 4alpha-Methyl-5alpha-ergosta-8,14,24(28)-trien-3beta-ol + NADPH + H+ <=> 4alpha-Methylfecosterol + NADP+ (R07483, EC 1.3.1.70). Catalysed by Delta14-sterol reductase: CIMG_02517, CIMG_03894.
- 4alpha-Methylfecosterol <=> 24-Methylenelophenol (R07484, EC 5.3.3.5). Catalysed by cholestenol Delta-isomerase: CIMG_03226.
- Delta7-Avenasterol <=> 5-Dehydroavenasterol. Delta7-Avenasterol + 2 Ferrocytochrome b5 + Oxygen + 2 H+ <=> 5-Dehydroavenasterol + 2 Ferricytochrome b5 + 2 H2O (R07486, EC 1.14.19.20). Catalysed by Delta7-sterol 5-desaturase: CIMG_02610, CIMG_10100.
- Isofucosterol <=> beta-Sitosterol. Isofucosterol + NADPH + H+ <=> beta-Sitosterol + NADP+ (R07488, EC 1.3.1.-). Catalysed by Delta24-sterol reductase: CIMG_01903.
- 24-Methylenecholesterol <=> Campesterol. 24-Methylenecholesterol + NADPH + H+ <=> Campesterol + NADP+ (R07493, EC 1.3.1.-). Catalysed by Delta24-sterol reductase: CIMG_01903.
- Malonyl-CoA <=> Norsolorinic acid anthrone. 7 Malonyl-CoA + Hexanoyl-[acp] <=> 7 CoA + Norsolorinic acid anthrone + Acyl-carrier protein + 7 CO2 + 2 H2O (R10239, EC 2.3.1.221). Catalysed by noranthrone synthase: CIMG_08569.
- 1'-Hydroxyversicolorone <=> Versiconal hemiacetal acetate. 1'-Hydroxyversicolorone + NADPH + H+ + Oxygen <=> Versiconal hemiacetal acetate + NADP+ + H2O (R10477). Catalysed by hydroxyversicolorone monooxygenase: CIMG_10099.
- OPC8-CoA <=> trans-2-Enoyl-OPC8-CoA. OPC8-CoA + FAD <=> trans-2-Enoyl-OPC8-CoA + FADH2 (R07888, EC 1.3.3.6). Catalysed by acyl-CoA oxidase: CIMG01874 (CIMG_10832), CIMG01877 (CIMG_12750), CIMG07097 (CIMG_13106).
- 3-Oxo-OPC8-CoA <=> OPC6-CoA. OPC6-CoA + Acetyl-CoA <=> CoA + 3-Oxo-OPC8-CoA (R07891, EC 2.3.1.16). Catalysed by acetyl-CoA acyltransferase 1: CIMG_01533, CIMG_04391, CIMG_06860.
- OPC6-CoA <=> trans-2-Enoyl-OPC6-CoA. OPC6-CoA + FAD <=> trans-2-Enoyl-OPC6-CoA + FADH2 (R07892, EC 1.3.3.6). Catalysed by acyl-CoA oxidase: CIMG01874, CIMG01877, CIMG07097.
- 3-Oxo-OPC6-CoA <=> OPC4-CoA. OPC4-CoA + Acetyl-CoA <=> CoA + 3-Oxo-OPC6-CoA (R07895, EC 2.3.1.16). Catalysed by acetyl-CoA acyltransferase 1: CIMG_01533, CIMG_04391, CIMG_06860.
- OPC4-CoA <=> trans-2-Enoyl-OPC4-CoA. OPC4-CoA + FAD <=> trans-2-Enoyl-OPC4-CoA + FADH2 (R07896, EC 1.3.3.6). Catalysed by acyl-CoA oxidase: CIMG01874, CIMG01877, CIMG07097.
- 3-Oxo-OPC4-CoA <=> (+)-7-Isojasmonic acid CoA. (+)-7-Isojasmonic acid CoA + Acetyl-CoA <=> CoA + 3-Oxo-OPC4-CoA (R07899, EC 2.3.1.16). Catalysed by acetyl-CoA acyltransferase 1: CIMG_01533, CIMG_04391, CIMG_06860.
- 4-Coumarate <=> p-Coumaroyl-CoA. ATP + 4-Coumarate + CoA <=> AMP + Diphosphate + p-Coumaroyl-CoA (R01616, EC 6.2.1.12). Catalysed by 4-coumarate--CoA ligase: CIMG_00532, CIMG_02357, CIMG_03172, CIMG_03350, CIMG_06821, CIMG_10305.
- ent-Kaurene <=> Kaur-16-en-18-ol. ent-Kaurene + [Reduced NADPH---hemoprotein reductase] + Oxygen <=> Kaur-16-en-18-ol + [Oxidized NADPH---hemoprotein reductase] + H2O (R06291, EC 1.14.14.86). Catalysed by ent-kaurene oxidase: CIMG_03089.
- Kaur-16-en-18-ol <=> Kaur-16-en-18-al. Kaur-16-en-18-ol + [Reduced NADPH---hemoprotein reductase] + Oxygen <=> Kaur-16-en-18-al + [Oxidized NADPH---hemoprotein reductase] + 2 H2O (R06292, EC 1.14.14.86). Catalysed by ent-kaurene oxidase: CIMG_03089.
- Kaur-16-en-18-al <=> Kaur-16-en-18-oic acid. Kaur-16-en-18-al + [Reduced NADPH---hemoprotein reductase] + Oxygen <=> Kaur-16-en-18-oic acid + [Oxidized NADPH---hemoprotein reductase] + H2O (R06293, EC 1.14.14.86). Catalysed by ent-kaurene oxidase: CIMG_03089.
- 4-Hydroxybenzoate + all-trans-Polyprenyl diphosphate <=> 4-Hydroxy-3-polyprenylbenzoate. all-trans-Polyprenyl diphosphate + 4-Hydroxybenzoate <=> 4-Hydroxy-3-polyprenylbenzoate + Diphosphate (R05000, EC 2.5.1.39). Catalysed by 4-hydroxybenzoate polyprenyltransferase: CIMG_11289.
- 2-Methoxy-6-all-trans-polyprenyl-1,4-benzoquinol <=> 5-Methoxy-2-methyl-3-(all-trans-polyprenyl)benzene-1,4-diol. S-Adenosyl-L-methionine + 2-Methoxy-6-all-trans-polyprenyl-1,4-benzoquinol <=> S-Adenosyl-L-homocysteine + 5-Methoxy-2-methyl-3-(all-trans-polyprenyl)benzene-1,4-diol (R09737, EC 2.1.1.201). Catalysed by 2-methoxy-6-polyprenyl-1,4-benzoquinol methylase: CIMG_01356.
- 5-Methoxy-2-methyl-3-(all-trans-polyprenyl)benzene-1,4-diol <=> 3-Demethylubiquinol. 5-Methoxy-2-methyl-3-(all-trans-polyprenyl)benzene-1,4-diol + Reduced acceptor + Oxygen <=> 3-Demethylubiquinol + Acceptor + H2O (R12067, EC 1.14.99.60). Catalysed by 3-demethoxyubiquinol 3-hydroxylase: CIMG_05595.
- D-Fructose 6-phosphate <=> D-Mannose 6-phosphate. D-Mannose 6-phosphate <=> D-Fructose 6-phosphate (R00772, EC 5.3.1.8). Catalysed by mannose-6-phosphate isomerase: CIMG_05888.
- D-Mannose 6-phosphate <=> D-Mannose 1-phosphate (R01818, EC 5.4.2.8). Catalysed by phosphomannomutase: CIMG_07290.
- D-Mannose 1-phosphate <=> GDP-mannose. GTP + D-Mannose 1-phosphate <=> Diphosphate + GDP-mannose (R00885, EC 2.7.7.13). Catalysed by mannose-1-phosphate guanylyltransferase: CIMG_01304, CIMG_01576.
- L-Methionine <=> S-Adenosyl-L-methionine. Orthophosphate + Diphosphate + S-Adenosyl-L-methionine <=> ATP + L-Methionine + H2O (R00177, EC 2.5.1.6). Catalysed by S-adenosylmethionine synthetase: CIMG_06442, CIMG_08970.
- L-Tryptophan <=> Tryptamine. L-Tryptophan <=> Tryptamine + CO2 (R00685, EC 4.1.1.105, 4.1.1.28). Catalysed by aromatic-L-amino-acid/L-tryptophan decarboxylase: CIMG_08453.
- Amylose <=> Starch (R02110, EC 2.4.1.18). Catalysed by 1,4-alpha-glucan branching enzyme: CIMG_06275.
- L-Arogenate <=> L-Phenylalanine. L-Arogenate <=> L-Phenylalanine + H2O + CO2 (R00691, EC 4.2.1.51). Catalysed by prephenate dehydratase: CIMG_06373.
- O-Acetyl-L-serine + Hydrogen sulfide <=> L-Cysteine. O-Acetyl-L-serine + Hydrogen sulfide <=> L-Cysteine + Acetate (R00897, EC 2.5.1.47). Catalysed by cysteine synthase: CIMG_04274, CIMG_06430; O-acetylhomoserine/O-acetylserine sulfhydrylase: CIMG_06302.
- L-Histidine => Hercynine. L-Histidine + 3 S-Adenosyl-L-methionine + H+ <=> Hercynine + 3 S-Adenosyl-L-homocysteine (R01169, EC 2.1.1.44). Catalysed by L-histidine Nalpha-methyltransferase / hercynylcysteine S-oxide synthase: CIMG_00276.
- 24-Methylenecholesterol <=> 24-epi-Campesterol. 24-Methylenecholesterol + NADPH + H+ <=> 24-epi-Campesterol + NADP+ (R11096, EC 1.3.1.-). Catalysed by Delta24-sterol reductase: CIMG_01903.
- trans,trans-Farnesyl diphosphate <=> ditrans,polycis-Polyprenyl diphosphate. trans,trans-Farnesyl diphosphate + n Isopentenyl diphosphate <=> ditrans,polycis-Polyprenyl diphosphate + n Diphosphate (R05556, EC 2.5.1.87). Catalysed by ditrans,polycis-polyprenyl diphosphate synthase: CIMG_01556; dehydrodolichyl diphosphate syntase complex subunit NUS1: CIMG_02324.
- trans,trans-Farnesyl diphosphate <=> all-trans-Hexaprenyl diphosphate. trans,trans-Farnesyl diphosphate + 3 Isopentenyl diphosphate <=> all-trans-Hexaprenyl diphosphate + 3 Diphosphate (R09245, EC 2.5.1.83). Catalysed by hexaprenyl diphosphate synthase: CIMG_00484.
- trans,trans-Farnesyl diphosphate <=> S-Farnesyl protein. trans,trans-Farnesyl diphosphate + Protein-cysteine <=> S-Farnesyl protein + Diphosphate (R09844, EC 2.5.1.58). Catalysed by protein farnesyltransferase subunit beta: CIMG00563 (CIMG_12864); protein farnesyltransferase/geranylgeranyltransferase type-1 subunit alpha: CIMG_05727.
- S-Farnesyl protein <=> Protein C-terminal S-farnesyl-L-cysteine. S-Farnesyl protein + H2O <=> Protein C-terminal S-farnesyl-L-cysteine + Peptide (R09845, EC 3.4.24.84). Catalysed by STE24 endopeptidase: CIMG_09552; intramembrane prenyl-peptidase: CIMG_02653.
- Protein C-terminal S-farnesyl-L-cysteine <=> Protein C-terminal S-farnesyl-L-cysteine methyl ester. S-Adenosyl-L-methionine + Protein C-terminal S-farnesyl-L-cysteine <=> S-Adenosyl-L-homocysteine + Protein C-terminal S-farnesyl-L-cysteine methyl ester (R04496, EC 2.1.1.100). Catalysed by protein-S-isoprenylcysteine O-methyltransferase: CIMG_00855.
- Farnesylcysteine <=> 2-trans,6-trans-Farnesal. Farnesylcysteine + Oxygen + H2O <=> 2-trans,6-trans-Farnesal + L-Cysteine + Hydrogen peroxide (R09562, EC 1.8.3.5, 1.8.3.6). Catalysed by prenylcysteine oxidase / farnesylcysteine lyase: CIMG_01871.
- Lanosterol <=> 4,4-Dimethyl-5alpha-cholesta-8,14,24-trien-3beta-ol. Lanosterol + 6 Reduced ferredoxin + 6 H+ + 3 Oxygen <=> 4,4-Dimethyl-5alpha-cholesta-8,14,24-trien-3beta-ol + Formate + 6 Oxidized ferredoxin + 4 H2O (R12323, EC 1.14.15.36). Catalysed by sterol 14alpha-demethylase: CIMG_00573, CIMG_07469.
- Zymosterol <=> 5alpha-Cholest-8-en-3beta-ol. Zymosterol + NADPH + H+ <=> 5alpha-Cholest-8-en-3beta-ol + NADP+ (R07498, EC 1.3.1.72). Catalysed by Delta24-sterol reductase: CIMG_01903.
- Acetyl-CoA + Oxaloacetate <=> Citrate. ATP + Citrate + CoA <=> ADP + Orthophosphate + Acetyl-CoA + Oxaloacetate (R00352, EC 2.3.3.8). Catalysed by ATP citrate (pro-S)-lyase: CIMG_09690, CIMG_09691.
- Acetyl-CoA <=> Malonyl-CoA. ATP + Acetyl-CoA + HCO3- <=> ADP + Orthophosphate + Malonyl-CoA (R00742, EC 6.4.1.2). Catalysed by acetyl-CoA carboxylase / biotin carboxylase 1: CIMG_00827.
- Acetaldehyde <=> Acetate. Acetaldehyde + NAD+ + H2O <=> Acetate + NADH + H+ (R00710, EC 1.2.1.3). Catalysed by aldehyde dehydrogenase (NAD+): CIMG_08871, CIMG_09637, CIMG_09805.
- Acetate <=> Acetyl-CoA. ATP + Acetate + CoA <=> AMP + Diphosphate + Acetyl-CoA (R00235, EC 6.2.1.1). Catalysed by acetyl-CoA synthetase: CIMG_01510.
- Propanoyl-CoA + Acetyl-CoA <=> 2-Methylacetoacetyl-CoA. Propanoyl-CoA + Acetyl-CoA <=> CoA + 2-Methylacetoacetyl-CoA (R00927, EC 2.3.1.16). Catalysed by acetyl-CoA acyltransferase 1: CIMG_01533, CIMG_04391, CIMG_06860.
- cis-beta-D-Glucosyl-2-hydroxycinnamate <=> cis-2-Hydroxycinnamate. cis-beta-D-Glucosyl-2-hydroxycinnamate + H2O <=> cis-2-Hydroxycinnamate + D-Glucose (R04998, EC 3.2.1.21). Catalysed by beta-glucosidase: CIMG_01363, CIMG_03888, CIMG_10097.
- trans-Cinnamate <=> Cinnamoyl-CoA. ATP + trans-Cinnamate + CoA <=> AMP + Diphosphate + Cinnamoyl-CoA (R02255, EC 6.2.1.12). Catalysed by 4-coumarate--CoA ligase: CIMG_00532, CIMG_02357, CIMG_03172, CIMG_03350, CIMG_06821, CIMG_10305.
- Very-long-chain acyl-CoA + Malonyl-CoA <=> Very-long-chain 3-oxoacyl-CoA. Very-long-chain acyl-CoA + Malonyl-CoA <=> Very-long-chain 3-oxoacyl-CoA + CO2 + CoA (R10825, EC 2.3.1.199). Catalysed by fatty acid elongase 3: CIMG_06474.
- Malonyl-CoA <=> Dodecanoyl-[acyl-carrier protein]. Malonyl-CoA + Acetyl-CoA <=> Dodecanoyl-[acyl-carrier protein] (R11671). Catalysed by 3-oxoacyl-[acyl-carrier protein] reductase: CIMG_03191, CIMG_03599.
- 4-Hydroxybenzoate + all-trans-Nonaprenyl diphosphate <=> 3-Nonaprenyl-4-hydroxybenzoate. all-trans-Nonaprenyl diphosphate + 4-Hydroxybenzoate <=> Diphosphate + 3-Nonaprenyl-4-hydroxybenzoate (R07273, EC 2.5.1.39). Catalysed by 4-hydroxybenzoate polyprenyltransferase: CIMG_11289.
- L-Aspartate <=> Oxaloacetate. L-Aspartate + 2-Oxoglutarate <=> Oxaloacetate + L-Glutamate (R00355, EC 2.6.1.1). Catalysed by aspartate aminotransferase, cytoplasmic: CIMG_01096, CIMG_07862; aspartate aminotransferase, mitochondrial: CIMG_01452.
- Oxaloacetate <=> Phosphoenolpyruvate. ATP + Oxaloacetate <=> ADP + Phosphoenolpyruvate + CO2 (R00341, EC 4.1.1.49). Catalysed by phosphoenolpyruvate carboxykinase (ATP): CIMG_01264.
- Pyruvate <=> Phosphoenolpyruvate. ATP + Pyruvate <=> ADP + Phosphoenolpyruvate (R00200, EC 2.7.1.40). Catalysed by pyruvate kinase: CIMG_08032.
- Pyruvate <=> Acetyl-CoA. Pyruvate + CoA + NAD+ <=> Acetyl-CoA + CO2 + NADH + H+ (R00209, EC 1.2.1.104). Catalysed by pyruvate dehydrogenase E1 component subunit alpha: CIMG_02447; pyruvate dehydrogenase E1 component subunit beta: CIMG_08468; dihydrolipoyl dehydrogenase: CIMG_05551; pyruvate dehydrogenase E2 component (dihydrolipoyllysine-residue acetyltransferase): CIMG_05459.
- Caffeate <=> Caffeoyl-CoA. ATP + Caffeate + CoA <=> AMP + Diphosphate + Caffeoyl-CoA (R01943, EC 6.2.1.12). Catalysed by 4-coumarate--CoA ligase: CIMG_00532, CIMG_02357, CIMG_03172, CIMG_03350, CIMG_06821, CIMG_10305.
- Ferulate <=> Feruloyl-CoA. ATP + Ferulate + CoA <=> AMP + Diphosphate + Feruloyl-CoA (R02194, EC 6.2.1.12). Catalysed by 4-coumarate--CoA ligase: CIMG_00532, CIMG_02357, CIMG_03172, CIMG_03350, CIMG_06821, CIMG_10305.
- Sinapate <=> Sinapoyl-CoA. ATP + Sinapate + CoA <=> AMP + Diphosphate + Sinapoyl-CoA (R02221, EC 6.2.1.12). Catalysed by 4-coumarate--CoA ligase: CIMG_00532, CIMG_02357, CIMG_03172, CIMG_03350, CIMG_06821, CIMG_10305.
- 5-Hydroxyferulic acid <=> 5-Hydroxyferuloyl-CoA. 5-Hydroxyferulic acid + CoA + ATP <=> 5-Hydroxyferuloyl-CoA + AMP + Diphosphate (R06583, EC 6.2.1.12). Catalysed by 4-coumarate--CoA ligase: CIMG_00532, CIMG_02357, CIMG_03172, CIMG_03350, CIMG_06821, CIMG_10305.
- 3,4-Dihydroxy-L-phenylalanine <=> Dopamine. 3,4-Dihydroxy-L-phenylalanine <=> Dopamine + CO2 (R02080, EC 4.1.1.28). Catalysed by aromatic-L-amino-acid/L-tryptophan decarboxylase: CIMG_08453.
- Dopamine <=> 3,4-Dihydroxyphenylacetaldehyde. Dopamine + H2O + Oxygen <=> 3,4-Dihydroxyphenylacetaldehyde + Ammonia + Hydrogen peroxide (R04300, EC 1.4.3.21). Catalysed by primary-amine oxidase: CIMG_00216, CIMG_01680, CIMG_03782, CIMG_06108, CIMG_06868.
- L-Tyrosine <=> 3,4-Dihydroxy-L-phenylalanine. L-Tyrosine + Oxygen <=> 3,4-Dihydroxy-L-phenylalanine + H2O (R00731, EC 1.14.18.1). Catalysed by tyrosinase: CIMG_07314, CIMG_07583, CIMG_09471.
- L-Tyrosine <=> 3-(4-Hydroxyphenyl)pyruvate. L-Tyrosine + 2-Oxoglutarate <=> 3-(4-Hydroxyphenyl)pyruvate + L-Glutamate (R00734, EC 2.6.1.1, 2.6.1.5, 2.6.1.57, 2.6.1.9). Catalysed by histidinol-phosphate aminotransferase: CIMG_03362; aromatic amino acid aminotransferase I / 2-aminoadipate transaminase: CIMG_04628; aspartate aminotransferase, cytoplasmic: CIMG_01096, CIMG_07862; aspartate aminotransferase, mitochondrial: CIMG_01452.
- L-Tyrosine <=> Tyramine. L-Tyrosine <=> Tyramine + CO2 (R00736, EC 4.1.1.28). Catalysed by aromatic-L-amino-acid/L-tryptophan decarboxylase: CIMG_08453.
- Tyramine <=> Dopamine. Tyramine + Oxygen + NADH + H+ <=> Dopamine + NAD+ + H2O (R02383, EC 1.14.18.1). Catalysed by tyrosinase: CIMG_07314, CIMG_07583, CIMG_09471.
- Geranylgeranyl diphosphate <=> all-trans-Hexaprenyl diphosphate. Geranylgeranyl diphosphate + 2 Isopentenyl diphosphate <=> all-trans-Hexaprenyl diphosphate + 2 Diphosphate (R09246, EC 2.5.1.82). Catalysed by hexaprenyl diphosphate synthase: CIMG_00484.
- Dimethylallyl diphosphate <=> tRNA containing 6-isopentenyladenosine. Dimethylallyl diphosphate + tRNA adenine <=> Diphosphate + tRNA containing 6-isopentenyladenosine (R01122, EC 2.5.1.75). Catalysed by tRNA dimethylallyltransferase: CIMG_02623.
- Menaquinone <=> Menaquinol. Menaquinone + H+ + NADH <=> Menaquinol + NAD+ (R02964, EC 1.6.5.2). Catalysed by NAD(P)H dehydrogenase (quinone): CIMG_04756.
- Phylloquinol <=> Phylloquinone. Phylloquinone + NADH + H+ <=> Phylloquinol + NAD+ (R03816, EC 1.6.5.2). Catalysed by NAD(P)H dehydrogenase (quinone): CIMG_04756.
- Roquefortine D <=> Roquefortine C (R12440, EC 1.-.-.-). Catalysed by gliotoxin/aspirochlorine/mycotoxins biosynthesis cytochrome P450 monooxygenase: CIMG06709 (CIMG_11806).
- Histidyltryptophyldiketopiperazine <=> Dehydrohistidyltryptophyldiketopiperazine (R12438, EC 1.-.-.-). Catalysed by gliotoxin/aspirochlorine/mycotoxins biosynthesis cytochrome P450 monooxygenase: CIMG06709.
- L-Glutamate <=> 2-Oxoglutarate. 2 L-Glutamate + NAD+ <=> L-Glutamine + 2-Oxoglutarate + NADH + H+ (R00093, EC 1.4.1.14). Catalysed by glutamate synthase (NADH): CIMG_02486.
- 2-Oxoglutarate <=> (R)-2-Hydroxybutane-1,2,4-tricarboxylate. Acetyl-CoA + H2O + 2-Oxoglutarate <=> (R)-2-Hydroxybutane-1,2,4-tricarboxylate + CoA (R00271, EC 2.3.3.14). Catalysed by homocitrate synthase: CIMG_09081.
- (R)-2-Hydroxybutane-1,2,4-tricarboxylate <=> (Z)-But-1-ene-1,2,4-tricarboxylate. (R)-2-Hydroxybutane-1,2,4-tricarboxylate <=> (Z)-But-1-ene-1,2,4-tricarboxylate + H2O (R03444, EC 4.2.1.-). Catalysed by homoaconitase: CIMG_04016.
- 2-Oxoglutarate <=> Succinyl-CoA. 2-Oxoglutarate + CoA + NAD+ <=> Succinyl-CoA + CO2 + NADH + H+ (R08549, EC 1.2.1.105). Catalysed by 2-oxoglutarate dehydrogenase E1 component: CIMG_01597; dihydrolipoyl dehydrogenase: CIMG_05551; 2-oxoglutarate dehydrogenase E2 component (dihydrolipoamide succinyltransferase): CIMG_02130.
- L-Glutamate <=> L-Glutamyl 5-phosphate. ATP + L-Glutamate <=> ADP + L-Glutamyl 5-phosphate (R00239, EC 2.7.2.11). Catalysed by glutamate 5-kinase: CIMG_00954.
- L-Glutamate <=> N-Acetyl-L-glutamate. Acetyl-CoA + L-Glutamate <=> CoA + N-Acetyl-L-glutamate (R00259, EC 2.3.1.1). Catalysed by amino-acid N-acetyltransferase: CIMG_08172; glutamate N-acetyltransferase / amino-acid N-acetyltransferase: CIMG_06190.
- N-Acetyl-L-glutamate <=> N-Acetyl-L-glutamate 5-phosphate. ATP + N-Acetyl-L-glutamate <=> ADP + N-Acetyl-L-glutamate 5-phosphate (R02649, EC 2.7.2.8). Catalysed by N-acetyl-gamma-glutamyl-phosphate reductase / acetylglutamate kinase: CIMG_10081.
- Uroporphyrinogen I <=> Coproporphyrinogen I. Uroporphyrinogen I <=> Coproporphyrinogen I + 4 CO2 (R04972, EC 4.1.1.37). Catalysed by uroporphyrinogen decarboxylase: CIMG_04886.
- Coproporphyrinogen III <=> Coproporphyrin III. Coproporphyrinogen III + 3 Oxygen <=> Coproporphyrin III + 3 Hydrogen peroxide (R04178, EC 1.3.3.15). Catalysed by protoporphyrinogen/coproporphyrinogen III oxidase: CIMG_01106.
- Heme <=> Heme O. Heme + H2O + trans,trans-Farnesyl diphosphate <=> Heme O + Diphosphate (R07411, EC 2.5.1.141). Catalysed by heme o synthase: CIMG_08854.
- Heme O <=> Heme A. Heme O + H2O + 2 Acceptor <=> Heme A + 2 Reduced acceptor (R07412, EC 1.17.99.9). Catalysed by heme a synthase: CIMG_01309.
- 3-Phospho-D-glycerate <=> 3-Phospho-D-glyceroyl phosphate. ATP + 3-Phospho-D-glycerate <=> ADP + 3-Phospho-D-glyceroyl phosphate (R01512, EC 2.7.2.3). Catalysed by phosphoglycerate kinase: CIMG_10318.
- 3-Phospho-D-glycerate <=> 3-Phosphonooxypyruvate. 3-Phospho-D-glycerate + NAD+ <=> 3-Phosphonooxypyruvate + NADH + H+ (R01513, EC 1.1.1.95). Catalysed by D-3-phosphoglycerate dehydrogenase / 2-oxoglutarate reductase: CIMG_01241, CIMG_06353.
- L-Serine <=> Pyruvate. L-Serine <=> Pyruvate + Ammonia (R00220, EC 4.3.1.17, 4.3.1.19). Catalysed by threonine dehydratase: CIMG_05642, CIMG_08815; L-serine/L-threonine ammonia-lyase: CIMG_05728.
- L-Serine <=> O-Phospho-L-serine. O-Phospho-L-serine + H2O <=> L-Serine + Orthophosphate (R00582, EC 3.1.3.3). Catalysed by phosphoserine phosphatase: CIMG_00457.
- O-Phospho-L-serine <=> 3-Phosphonooxypyruvate. O-Phospho-L-serine + 2-Oxoglutarate <=> 3-Phosphonooxypyruvate + L-Glutamate (R04173, EC 2.6.1.52). Catalysed by phosphoserine aminotransferase: CIMG_02638.
- L-Serine <=> L-Cysteine. L-Serine + Hydrogen sulfide <=> L-Cysteine + H2O (R00891, EC 4.2.1.22). Catalysed by cystathionine beta-synthase: CIMG_00957, CIMG_05649, CIMG_06088.
- L-Serine <=> L-Cystathionine. L-Serine + L-Homocysteine <=> L-Cystathionine + H2O (R01290, EC 4.2.1.22). Catalysed by cystathionine beta-synthase: CIMG_00957, CIMG_05649, CIMG_06088.
- L-Cystathionine <=> L-Cysteine. L-Cystathionine + H2O <=> L-Cysteine + Ammonia + 2-Oxobutanoate (R01001, EC 4.4.1.1). Catalysed by cystathionine gamma-lyase: CIMG_02214.
- L-Cystathionine <=> L-Homocysteine. L-Cystathionine + H2O <=> L-Homocysteine + Ammonia + Pyruvate (R01286, EC 4.4.1.13). Catalysed by cysteine-S-conjugate beta-lyase: CIMG_08682.
- 2-Oxo-5-methylthiopentanoic acid <=> Homomethionine. 2-Oxo-5-methylthiopentanoic acid + L-Amino acid <=> Homomethionine + 2-Oxo acid (R08622, EC 2.6.1.-). Catalysed by branched-chain amino acid aminotransferase: CIMG_04203, CIMG_09913.
- L-Homocysteine <=> L-Methionine. 5-Methyltetrahydropteroyltri-L-glutamate + L-Homocysteine <=> Tetrahydropteroyltri-L-glutamate + L-Methionine (R04405, EC 2.1.1.14). Catalysed by 5-methyltetrahydropteroyltriglutamate--homocysteine methyltransferase: CIMG_04062.
- L-Homocysteine <=> L-Methionine. S-Methyl-L-methionine + L-Homocysteine <=> 2 L-Methionine (R11063, EC 2.1.1.10). Catalysed by homocysteine S-methyltransferase: CIMG06640 (CIMG_11788).
- D-Glycerate <=> 2-Phospho-D-glycerate. D-Glycerate + ATP <=> 2-Phospho-D-glycerate + ADP (R08572, EC 2.7.1.165). Catalysed by glycerate 2-kinase: CIMG_00534.
- 2-Phospho-D-glycerate <=> Phosphoenolpyruvate. 2-Phospho-D-glycerate <=> Phosphoenolpyruvate + H2O (R00658, EC 4.2.1.11). Catalysed by enolase 1/2/3: CIMG_07322.
- 2-Phospho-D-glycerate <=> 3-Phospho-D-glycerate (R01518, EC 5.4.2.12). Catalysed by 2,3-bisphosphoglycerate-independent phosphoglycerate mutase: CIMG_01887.
- Ammonia <=> L-Glutamine. L-Glutamine + H2O <=> L-Glutamate + Ammonia (R00256, EC 6.3.5.5). Catalysed by carbamoyl-phosphate synthase large subunit: CIMG_02226; carbamoyl-phosphate synthase small subunit: CIMG_06058; carbamoyl-phosphate synthase / aspartate carbamoyltransferase: CIMG_09796.
- L-Proline <=> (S)-1-Pyrroline-5-carboxylate. L-Proline + NAD+ <=> (S)-1-Pyrroline-5-carboxylate + NADH + H+ (R01248, EC 1.5.1.2). Catalysed by pyrroline-5-carboxylate reductase: CIMG_05390.
- L-Proline <=> (S)-1-Pyrroline-5-carboxylate. L-Proline + NADP+ <=> (S)-1-Pyrroline-5-carboxylate + NADPH + H+ (R01251, EC 1.5.1.2). Catalysed by pyrroline-5-carboxylate reductase: CIMG_05390.
- L-Proline <=> (S)-1-Pyrroline-5-carboxylate. L-Proline + Quinone <=> (S)-1-Pyrroline-5-carboxylate + Hydroquinone (R01253, EC 1.5.5.2). Catalysed by proline dehydrogenase: CIMG_09813.
- ATP + Glycerol <=> ADP + sn-Glycerol 3-phosphate (R00847, EC 2.7.1.30). Catalysed by glycerol kinase: CIMG_01582, CIMG_10105.
- Links sn-Glycerol 3-phosphate and Glycerol. sn-Glycerol 3-phosphate + H2O <=> Glycerol + Orthophosphate (R00841, EC 3.1.3.21). Catalysed by glycerol-1-phosphatase: CIMG_08964.
- ATP + Glycerone <=> ADP + Glycerone phosphate (R01011, EC 2.7.1.29). Catalysed by triose/dihydroxyacetone kinase / FAD-AMP lyase (cyclizing): CIMG_09296.
- ADP <=> ATP. ATP + H2O <=> ADP + Orthophosphate (R00086, EC 3.6.1.5). Catalysed by Golgi apyrase: CIMG_00679.
- Links 1-Acylglycerol and Glycerol. 1-Acylglycerol + H2O <=> Glycerol + Fatty acid (R01351, EC 3.1.1.23). Catalysed by acylglycerol lipase: CIMG_10588.
- Links D-Glyceraldehyde and D-Glycerate. D-Glyceraldehyde + NAD+ + H2O <=> D-Glycerate + NADH + H+ (R01752, EC 1.2.1.3). Catalysed by aldehyde dehydrogenase (NAD+): CIMG_08871, CIMG_09637, CIMG_09805.
- Links Triacylglycerol and 1,2-Diacyl-sn-glycerol. Triacylglycerol + H2O <=> 1,2-Diacyl-sn-glycerol + Fatty acid (R02250, EC 3.1.1.3). Catalysed by TAG lipase / steryl ester hydrolase / phospholipase A2 / LPA acyltransferase: CIMG_08841; TAG lipase / lysophosphatidylethanolamine acyltransferase: CIMG_07166; lipase ATG15: CIMG_04323.
- 1,2-Diacyl-sn-glycerol <=> Phosphatidate. Phosphatidate + H2O <=> 1,2-Diacyl-sn-glycerol + Orthophosphate (R02239, EC 3.1.3.4). Catalysed by phosphatidate phosphatase LPIN: CIMG_03243; diacylglycerol diphosphate phosphatase / phosphatidate phosphatase: CIMG_01389, CIMG_08339.
- CDP-diacylglycerol <=> Phosphatidylserine. CDP-diacylglycerol + L-Serine <=> CMP + Phosphatidylserine (R01800, EC 2.7.8.8). Catalysed by CDP-diacylglycerol---serine O-phosphatidyltransferase: CIMG_01791.
- Phosphatidylserine <=> Phosphatidylethanolamine. Phosphatidylserine <=> Phosphatidylethanolamine + CO2 (R02055, EC 4.1.1.65). Catalysed by phosphatidylserine decarboxylase: CIMG_00068, CIMG_00193, CIMG_03110.
- Phosphatidylethanolamine <=> Phosphatidate. Phosphatidylethanolamine + H2O <=> Ethanolamine + Phosphatidate (R02051, EC 3.1.4.4). Catalysed by phospholipase D1/2: CIMG_02074, CIMG_09482.
- Phosphatidate <=> CDP-diacylglycerol. CTP + Phosphatidate <=> Diphosphate + CDP-diacylglycerol (R01799, EC 2.7.7.41). Catalysed by phosphatidate cytidylyltransferase: CIMG_02451.
- Phosphatidylcholine <=> Phosphatidate. Phosphatidylcholine + H2O <=> Phosphatidate + Choline (R01310, EC 3.1.4.4). Catalysed by phospholipase D1/2: CIMG_02074, CIMG_09482.
- Phosphatidate <=> 1-Acyl-sn-glycerol 3-phosphate. Phosphatidate + CoA <=> 1-Acyl-sn-glycerol 3-phosphate + Acyl-CoA (R02241, EC 2.3.1.51). Catalysed by lysophosphatidate acyltransferase: CIMG_00834; lysophospholipid acyltransferase: CIMG_02658; TAG lipase / steryl ester hydrolase / phospholipase A2 / LPA acyltransferase: CIMG_08841; 1-acylglycerol-3-phosphate O-acyltransferase: CIMG_05505.
- Phosphatidylcholine <=> 1,2-Diacyl-sn-glycerol. Phosphatidylcholine + H2O <=> 1,2-Diacyl-sn-glycerol + Choline phosphate (R01312, EC 3.1.4.3). Catalysed by phospholipase C: CIMG_00518.
- Links 1,2-Diacyl-sn-glycerol and Triacylglycerol. Phospholipid + 1,2-Diacyl-sn-glycerol <=> Lysophospholipid + Triacylglycerol (R05333, EC 2.3.1.158). Catalysed by phospholipid:diacylglycerol acyltransferase: CIMG_03952.
- Links Triacylglycerol and 1,2-Diacyl-sn-glycerol. Triacylglycerol + CoA <=> 1,2-Diacyl-sn-glycerol + Acyl-CoA (R02251, EC 2.3.1.20). Catalysed by diacylglycerol O-acyltransferase 1: CIMG_00860.
- 1,2-Diacyl-sn-glycerol <=> Phosphatidate. CTP + 1,2-Diacyl-sn-glycerol <=> CDP + Phosphatidate (R09944, EC 2.7.1.174). Catalysed by diacylglycerol kinase (CTP): CIMG_03494.
- Phosphatidylcholine <=> (9Z,12Z,15Z)-Octadecatrienoic acid. Phosphatidylcholine + H2O <=> 1-Acyl-sn-glycero-3-phosphocholine + (9Z,12Z,15Z)-Octadecatrienoic acid (R07859, EC 3.1.1.4). Catalysed by TAG lipase / steryl ester hydrolase / phospholipase A2 / LPA acyltransferase: CIMG_08841; cytosolic phospholipase A2: CIMG05408 (CIMG_11529).
- Phosphatidylethanolamine <=> 1,2-Diacyl-sn-glycerol. Phosphatidylethanolamine + H2O <=> 1,2-Diacyl-sn-glycerol + Ethanolamine phosphate (R02052, EC 3.1.4.3). Catalysed by phospholipase C: CIMG_00518.
- Phosphatidylethanolamine <=> Phosphatidyl-N-methylethanolamine. S-Adenosyl-L-methionine + Phosphatidylethanolamine <=> S-Adenosyl-L-homocysteine + Phosphatidyl-N-methylethanolamine (R02056, EC 2.1.1.17). Catalysed by phosphatidylethanolamine/phosphatidyl-N-methylethanolamine N-methyltransferase: CIMG_07168; phosphatidylethanolamine N-methyltransferase: CIMG_00316.
- Phosphatidyl-N-methylethanolamine <=> Phosphatidyl-N-dimethylethanolamine. S-Adenosyl-L-methionine + Phosphatidyl-N-methylethanolamine <=> S-Adenosyl-L-homocysteine + Phosphatidyl-N-dimethylethanolamine (R03424, EC 2.1.1.71). Catalysed by phosphatidylethanolamine/phosphatidyl-N-methylethanolamine N-methyltransferase: CIMG_07168.
- Phosphatidyl-N-dimethylethanolamine <=> Phosphatidylcholine. S-Adenosyl-L-methionine + Phosphatidyl-N-dimethylethanolamine <=> S-Adenosyl-L-homocysteine + Phosphatidylcholine (R01320, EC 2.1.1.71). Catalysed by phosphatidylethanolamine/phosphatidyl-N-methylethanolamine N-methyltransferase: CIMG_07168.
- Phosphatidylethanolamine <=> 1,2-Diacyl-sn-glycerol. CDP-ethanolamine + 1,2-Diacyl-sn-glycerol <=> CMP + Phosphatidylethanolamine (R02057, EC 2.7.8.1). Catalysed by ethanolaminephosphotransferase: CIMG_00474, CIMG04271 (CIMG_11293).
- ADP <=> ATP. ATP + NDP <=> ADP + Nucleoside triphosphate (R00331, EC 2.7.4.6). Catalysed by nucleoside-diphosphate kinase: CIMG_06562.
- L-Ornithine <=> L-Glutamate 5-semialdehyde. L-Ornithine + 2-Oxoglutarate <=> L-Glutamate 5-semialdehyde + L-Glutamate (R00667, EC 2.6.1.13). Catalysed by ornithine--oxo-acid transaminase: CIMG_07962.

Name of this pathway: Biosynthesis of secondary metabolites - Coccidioides immitis
KEGG pathway cim01110
